Organism: Homo sapiens
Category: Metabolic

Description
A triglyceride (TG, triacylglycerol, TAG, or triacylglyceride) is an ester derived from glycerol and three fatty acids. Triglycerides are the main constituents of body fat in humans and other animals, as well as vegetable fat. They are also present in the blood to enable the bidirectional transference of adipose fat and blood glucose from the liver, and are a major component of human skin oils. (Wikipedia) De novo biosynthesis of triglycerides is also known as the phosphatidic acid pathway, and it is mainly associated with the liver and adipose tissue. All membrane-localized enzymes are coloured dark green in the image. First, dihydroxyacetone phosphate (or glycerone phosphate) from glycolysis is used by the cytosolic enzyme glycerol-3-phosphate dehydrogenase [NAD(+)] to synthesize sn-glycerol 3-phosphate. Second, the mitochondrial outer membrane enzyme glycerol-3-phosphate acyltransferase esterifies an acyl-group to the sn-1 position of sn-glycerol 3-phosphate to form 1-acyl-sn-glycerol 3-phosphate (lysophosphatidic acid or LPA). The next three steps are localized to the endoplasmic reticulum membrane. The enzyme 1-acyl-sn-glycerol-3-phosphate acyltransferase converts LPA into phosphatidic acid (1,2-diacyl-sn-glycerol 3-phosphate) by esterifying an acyl-group to the sn-2 position of the glycerol backbone. Next, magnesium-dependent phosphatidate phosphatase catalyzes the conversion of phosphatidic acid into diacylglycerol. Last, the enzyme diacylglycerol O-acyltransferase synthesizes triacylglycerol from diacylglycerol and a fatty acyl-CoA.

Proteins
Glycerol-3-phosphate acyltransferase 1, mitochondrial (GPAM, Q9HCL2); Glycerol-3-phosphate dehydrogenase [NAD(+)], cytoplasmic (GPD1, P21695); 1-acyl-sn-glycerol-3-phosphate acyltransferase alpha (AGPAT1, Q99943); Diacylglycerol O-acyltransferase 1 (DGAT1, O75907); Phosphatidate phosphatase LPIN1 (LPIN1, Q14693)

Metabolites
Coenzyme A; DG(24:0/16:0/0:0); Dihydroxyacetone phosphate; Glycerol 3-phosphate; Hydrogen Ion; LPA(24:0/0:0); NAD; NADH; PA(24:0/16:0); Palmitoleyl-CoA; Palmityl-CoA; Phosphate; TG(24:0/16:0/16:1(9Z)); Tetracosanoyl-CoA; Water

Reactions
1. NADH + Dihydroxyacetone phosphate + Hydrogen Ion => NAD + Glycerol 3-phosphate; enzyme: Glycerol-3-phosphate dehydrogenase [NAD(+)], cytoplasmic (GPD1)
2. Tetracosanoyl-CoA + Glycerol 3-phosphate => Coenzyme A + LPA(24:0/0:0); enzyme: Glycerol-3-phosphate acyltransferase 1, mitochondrial (GPAM)
3. Palmityl-CoA + LPA(24:0/0:0) => Coenzyme A + PA(24:0/16:0); enzyme: 1-acyl-sn-glycerol-3-phosphate acyltransferase alpha (AGPAT1)
4. Water + PA(24:0/16:0) => Phosphate + DG(24:0/16:0/0:0); enzyme: Phosphatidate phosphatase LPIN1 (LPIN1)
5. Palmitoleyl-CoA + DG(24:0/16:0/0:0) => Coenzyme A + TG(24:0/16:0/16:1(9Z)); enzyme: Diacylglycerol O-acyltransferase 1 (DGAT1)

Linked pathways
Glycolysis via Dihydroxyacetone phosphate

References
PMID 18238778, PMID 21873652, PMID 16214399, PMID 8944226, PMID 24549054, PMID 7772607, PMID 14702039, PMID 17974005

Pathway: De Novo Triacylglycerol Biosynthesis TG(24:0/16:0/16:1(9Z)) (SMP0020116, PW020991)